Aminobenzoate degradation in Lactiplantibacillus plantarum
Subsystem of Lactobacillus plantarum strain RI-265 (Tjmoutinho/Lactobacillus), a genome-scale metabolic model of Lactiplantibacillus plantarum. It holds 3 reactions and 2 genes.
The model file names no subsystems; reactions are grouped by the subsystem or pathway that their identifiers have in BiGG, VMH, KEGG or MetaCyc, so a group may be only a fragment of its pathway.

1. Acylamide aminohydrolase, EC 3.5.1.4
   H2O + Benzamide => NH3 + Benzoate  (cytosol)
   Genes: 1590_._622_._peg_._328

2. rxn03721, EC 3.1.8.1
   H2O + DNTP <=> H+ + PNP + DETP  (cytosol)
   Genes: 1590_._622_._peg_._1936

3. rxn03837, EC 3.1.8.1
   H2O + Paraoxon <=> H+ + PNP + Diethylphosphoric acid  (cytosol)
   Genes: 1590_._622_._peg_._1936

Genes: 1590_._622_._peg_._328, 1590_._622_._peg_._1936